Metabolic pathways - Bubalus kerabau (carabao) (part 8 of 11)
KEGG pathway bke01100
Organism: Bubalus kerabau (carabao) (Eukaryotes > Animals > Mammals > Artiodactyla)
Genes are placed on KEGG's reference pathway by orthology. The organism may not use every step.
Only part of this genome's gene assignments is listed here.

## Further reactions
* 2-Polyprenyl-6-methoxy-1,4-benzoquinone <=> 2-Polyprenyl-3-methyl-6-methoxy-1,4-benzoquinone. 2-Polyprenyl-6-methoxy-1,4-benzoquinone + S-Adenosyl-L-methionine <=> 2-Polyprenyl-3-methyl-6-methoxy-1,4-benzoquinone + S-Adenosyl-L-homocysteine (R08774). Catalysed by 2-methoxy-6-polyprenyl-1,4-benzoquinol methylase: COQ5.
* L-Homocysteine <=> L-Methionine. S-Methyl-L-methionine + L-Homocysteine <=> 2 L-Methionine (R11063, EC 2.1.1.10). Catalysed by homocysteine S-methyltransferase: BHMT2 (129620733).
* UDP-glucose <=> D-Glucose 1-phosphate. UDP-glucose + H2O <=> UMP + D-Glucose 1-phosphate (R00287, EC 3.6.1.9). Catalysed by ectonucleotide pyrophosphatase/phosphodiesterase family member 1/3: ENPP3, ENPP1.
* Sucrose <=> D-Glucose + D-Fructose. Sucrose + H2O <=> D-Fructose + D-Glucose (R00801, EC 3.2.1.10, 3.2.1.20, 3.2.1.48). Catalysed by sucrase-isomaltase: SI; lysosomal alpha-glucosidase: GAA (129648724); neutral alpha-glucosidase C: GANC (129621267).
* D-Glucose 1-phosphate <=> alpha-D-Glucose 1,6-bisphosphate. 3-Phospho-D-glyceroyl phosphate + D-Glucose 1-phosphate <=> 3-Phospho-D-glycerate + alpha-D-Glucose 1,6-bisphosphate (R01660, EC 2.7.1.106). Catalysed by glucose-1,6-bisphosphate synthase: PGM2L1 (129629201).
* alpha,alpha-Trehalose <=> D-Glucose. alpha,alpha-Trehalose + H2O <=> 2 D-Glucose (R00010, EC 3.2.1.28). Catalysed by alpha,alpha-trehalase: TREH (129628780).
* Cellobiose <=> D-Glucose. Cellobiose + H2O <=> 2 D-Glucose (R00306, EC 3.2.1.21). Catalysed by beta-glucosidase: 129657191.
* Cellodextrin <=> Cellobiose. Cellodextrin + (n-2) H2O <=> (n-2) D-Glucose + Cellobiose (R02887, EC 3.2.1.21). Catalysed by beta-glucosidase: 129657191.
* beta-D-Glucoside <=> D-Glucose. beta-D-Glucoside + H2O <=> D-Glucose + ROH (R03527, EC 3.2.1.21). Catalysed by beta-glucosidase: 129657191.
* UDP-glucuronate <=> D-Glucuronate. UDP-glucuronate + H2O <=> UDP + D-Glucuronate (R08615, EC 2.4.1.17). Catalysed by glucuronosyltransferase: 129657254, 129657939.
* D-Glucuronolactone <=> D-Glucarate. D-Glucuronolactone + NAD+ + 2 H2O <=> D-Glucarate + NADH + H+ (R02957, EC 1.2.1.3). Catalysed by aldehyde dehydrogenase (NAD+): ALDH2, ALDH3A2, ALDH1B1; aldehyde dehydrogenase family 9 member A1: ALDH9A1; aldehyde dehydrogenase family 7 member A1: ALDH7A1.
* L-Arabitol <=> L-Arabinose. L-Arabitol + NAD+ <=> L-Arabinose + NADH + H+ (R01758, EC 1.1.1.21). Catalysed by aldehyde reductase: 129659523, AKR1B10 (129659524).
* L-Arabitol <=> L-Arabinose. L-Arabitol + NADP+ <=> L-Arabinose + NADPH + H+ (R01759, EC 1.1.1.21). Catalysed by aldehyde reductase: 129659523, AKR1B10.
* (GlcNAc)3 (Man)3 (Asn)1 <=> (GlcNAc)3 (LFuc)1 (Man)3 (Asn)1. GDP-L-fucose + G00014 <=> GDP + G10770 (R09319, EC 2.4.1.68). Catalysed by glycoprotein 6-alpha-L-fucosyltransferase: FUT8.
* (Gal)1 (GlcNAc)3 (LFuc)1 (Man)3 (Asn)1 <=> (Gal)1 (GlcNAc)2 (LFuc)1 (Man)3 (Asn)1. G13057 + H2O <=> N-Acetyl-D-glucosamine + G13058 (R09323, EC 3.2.1.52). Catalysed by hexosaminidase: HEXD (129648792).
* Indole-3-acetaldehyde <=> Indole-3-acetate. Indole-3-acetaldehyde + NAD+ + H2O <=> Indole-3-acetate + NADH + H+ (R02678, EC 1.2.1.3). Catalysed by aldehyde dehydrogenase (NAD+): ALDH2, ALDH3A2, ALDH1B1; aldehyde dehydrogenase family 9 member A1: ALDH9A1; aldehyde dehydrogenase family 7 member A1: ALDH7A1.
* L-Tryptophan <=> Indolepyruvate. L-Tryptophan + H2O + Oxygen <=> Indolepyruvate + Ammonia + Hydrogen peroxide (R00677, EC 1.4.3.2). Catalysed by L-amino-acid oxidase: IL4I1.
* 3,4-Dihydroxyphenylacetaldehyde <=> 3,4-Dihydroxyphenylacetate. 3,4-Dihydroxyphenylacetaldehyde + NAD+ + H2O <=> 3,4-Dihydroxyphenylacetate + NADH + H+ (R03300, EC 1.2.1.5). Catalysed by aldehyde dehydrogenase (NAD(P)+): ALDH3A1, ALDH3B1, 129652251.
* 3,4-Dihydroxyphenylacetaldehyde <=> 3,4-Dihydroxyphenylacetate. 3,4-Dihydroxyphenylacetaldehyde + NADP+ + H2O <=> 3,4-Dihydroxyphenylacetate + NADPH + H+ (R03302, EC 1.2.1.5). Catalysed by aldehyde dehydrogenase (NAD(P)+): ALDH3A1, ALDH3B1, 129652251.
* L-Formylkynurenine <=> Formylanthranilate. L-Formylkynurenine + H2O <=> Formylanthranilate + L-Alanine (R03936, EC 3.7.1.3). Catalysed by kynureninase: KYNU.
* Anthranilate <=> L-Kynurenine. L-Kynurenine + H2O <=> Anthranilate + L-Alanine (R00987, EC 3.7.1.3). Catalysed by kynureninase: KYNU.
* L-Kynurenine <=> 4-(2-Aminophenyl)-2,4-dioxobutanoate. L-Kynurenine + 2-Oxoglutarate <=> 4-(2-Aminophenyl)-2,4-dioxobutanoate + L-Glutamate (R01956, EC 2.6.1.7). Catalysed by kynurenine---oxoglutarate transaminase / cysteine-S-conjugate beta-lyase / glutamine---phenylpyruvate transaminase: KYAT1, KYAT3; kynurenine/2-aminoadipate aminotransferase: 129649796.
* 3-Hydroxyanthranilate <=> Cinnavalininate. 2 3-Hydroxyanthranilate + 4 Oxygen <=> Cinnavalininate + 2 Superoxide + 2 Hydrogen peroxide + 2 H+ (R02670, EC 1.11.1.6). Catalysed by catalase: CAT.
* Nicotinate D-ribonucleotide <=> Nicotinate. Nicotinate D-ribonucleotide + Diphosphate + ADP + Orthophosphate <=> Nicotinate + 5-Phospho-alpha-D-ribose 1-diphosphate + ATP + H2O + H+ (R01724, EC 6.3.4.21). Catalysed by nicotinate phosphoribosyltransferase: NAPRT (129626507).
* Nicotinate D-ribonucleotide <=> Deamino-NAD+. Deamino-NAD+ + H2O <=> AMP + Nicotinate D-ribonucleotide (R03004, EC 3.6.1.22, 3.6.1.9). Catalysed by ectonucleotide pyrophosphatase/phosphodiesterase family member 1/3: ENPP3, ENPP1; NAD+ diphosphatase: NUDT13 (129620073), NUDT12 (129640463).
* Nicotinate D-ribonucleotide <=> Nicotinate D-ribonucleoside. Nicotinate D-ribonucleotide + H2O <=> Nicotinate D-ribonucleoside + Orthophosphate (R03346, EC 3.1.3.5). Catalysed by 5'-nucleotidase: NT5C1B, NT5C2, NT5C, NT5M, NT5C1A; 5'-nucleotidase: NT5E.
* Nicotinate D-ribonucleotide <=> Nicotinate D-ribonucleoside. Nicotinate D-ribonucleotide + ADP <=> Nicotinate D-ribonucleoside + ATP (R03347, EC 2.7.1.173). Catalysed by nicotinamide/nicotinate riboside kinase: NMRK2 (129627650), NMRK1 (129650147).
* NAD+ <=> Nicotinamide. NAD+ + H2O <=> Nicotinamide + ADP-ribose (R00102, EC 3.2.2.6). Catalysed by ADP-ribosyl cyclase 1: CD38 (129658128); ADP-ribosyl cyclase 2: BST1 (129657322).
* NAD+ <=> NADP+. ATP + NAD+ <=> ADP + NADP+ (R00104, EC 2.7.1.23). Catalysed by NAD+ kinase: NADK2 (129632798), NADK (129653144).
* NAD+ <=> Nicotinamide. NAD+ + Histone N6-acetyl-L-lysine + H2O <=> Nicotinamide + Histone-L-lysine + O-Acetyl-ADP-ribose + H+ (R10633, EC 2.3.1.286). Catalysed by NAD-dependent protein deacetylase sirtuin 2: SIRT2 (129631010); NAD-dependent protein deacetylase sirtuin 3: SIRT3 (129652158); NAD-dependent protein deacetylase sirtuin 5: SIRT5 (129645435); NAD-dependent protein deacetylase sirtuin 7: SIRT7 (129648764).
* NAD+ <=> Nicotinamide. NAD+ + Protein N6-acetyl-L-lysine + H2O <=> Nicotinamide + Protein lysine + O-Acetyl-ADP-ribose + H+ (R10634, EC 2.3.1.286). Catalysed by NAD-dependent protein deacetylase sirtuin 2: SIRT2; NAD-dependent protein deacetylase sirtuin 3: SIRT3; NAD-dependent protein deacetylase sirtuin 5: SIRT5; NAD-dependent protein deacetylase sirtuin 7: SIRT7.
* NAD+ <=> NADP+. NADPH + NAD+ + H+ <=> NADP+ + NADH + H+ (R13176, EC 7.1.1.1). Catalysed by proton-translocating NAD(P)+ transhydrogenase: NNT (129633181).
* dGDP <=> dGTP. dGTP + Pyruvate <=> dGDP + Phosphoenolpyruvate (R01858, EC 2.7.1.40). Catalysed by pyruvate kinase: PKM; pyruvate kinase isozymes R/L: PKLR.
* dCDP <=> dCMP. ATP + dCMP <=> ADP + dCDP (R01665, EC 2.7.4.14). Catalysed by UMP-CMP kinase: 129655260, CMPK1.
* dCDP <=> dCMP. dCDP + H2O <=> dCMP + Orthophosphate (R01667, EC 3.6.1.12). Catalysed by dCTP diphosphatase: DCTPP1.
* Links Enzyme N6-(lipoyl)lysine + 4-Methyl-2-oxopentanoate and [Dihydrolipoyllysine-residue (2-methylpropanoyl)transferase] S-(3-methylbutanoyl)dihydrolipoyllysine. 4-Methyl-2-oxopentanoate + Enzyme N6-(lipoyl)lysine <=> [Dihydrolipoyllysine-residue (2-methylpropanoyl)transferase] S-(3-methylbutanoyl)dihydrolipoyllysine + CO2 (R01702, EC 1.2.4.4). Catalysed by 2-oxoisovalerate dehydrogenase E1 component subunit alpha: BCKDHA; 2-oxoisovalerate dehydrogenase E1 component subunit beta: BCKDHB.
* L-Arginine <=> N(omega)-Hydroxyarginine. L-Arginine + Oxygen + NADPH + H+ <=> N(omega)-Hydroxyarginine + NADP+ + H2O (R00558, EC 1.14.13.39). Catalysed by nitric-oxide synthase, brain: NOS1 (129629829); nitric-oxide synthase, inducible: NOS2 (129651378); nitric-oxide synthase, endothelial: NOS3 (129659660).
* N(omega)-Hydroxyarginine <=> Nitric oxide. NADPH + 2 N(omega)-Hydroxyarginine + 2 Oxygen + H+ <=> NADP+ + 2 Nitric oxide + 2 L-Citrulline + 2 H2O (R00111, EC 1.14.13.39). Catalysed by nitric-oxide synthase, brain: NOS1; nitric-oxide synthase, inducible: NOS2; nitric-oxide synthase, endothelial: NOS3.
* 4-Guanidinobutanoate <=> 4-Aminobutanoate. L-Arginine + 4-Aminobutanoate <=> L-Ornithine + 4-Guanidinobutanoate (R01989, EC 2.1.4.1). Catalysed by glycine amidinotransferase: GATM.
* 4-Aminobutanoate <=> Homocarnosine. ATP + L-Histidine + 4-Aminobutanoate <=> ADP + Orthophosphate + Homocarnosine (R01991, EC 6.3.2.11). Catalysed by carnosine synthase: CARNS1.
* 4-Aminobutanoate <=> Homocarnosine. Homocarnosine + H2O <=> 4-Aminobutanoate + L-Histidine (R01992, EC 3.4.13.18, 3.4.13.20). Catalysed by beta-Ala-His dipeptidase: CNDP1; cytosolic nonspecific dipeptidase: CNDP2.
* 4-Guanidinobutanoate <=> 4-Aminobutanoate. 4-Guanidinobutanoate + H2O <=> 4-Aminobutanoate + Urea (R01990, EC 3.5.3.7). Catalysed by taurocyamine/4-guanidinobutanoate/3-guanidinopropanoate hydrolase: AGMAT (129653191).
* D-Arginine <=> 5-Guanidino-2-oxopentanoate. D-Arginine + H2O + Oxygen <=> 5-Guanidino-2-oxopentanoate + Ammonia + Hydrogen peroxide (R02923, EC 1.4.3.3). Catalysed by D-amino-acid oxidase: DAO.
* L-Citrulline <=> L-Arginine. 2 L-Arginine + 4 Oxygen + 3 NADPH + 3 H+ <=> 2 Nitric oxide + 2 L-Citrulline + 3 NADP+ + 4 H2O (R00557, EC 1.14.13.39). Catalysed by nitric-oxide synthase, brain: NOS1; nitric-oxide synthase, inducible: NOS2; nitric-oxide synthase, endothelial: NOS3.
* Pyridoxal phosphate <=> Pyridoxamine phosphate. Pyridoxamine phosphate + H2O + Oxygen <=> Pyridoxal phosphate + Ammonia + Hydrogen peroxide (R00277, EC 1.4.3.5). Catalysed by pyridoxamine 5'-phosphate oxidase: PNPO.
* Pyridoxamine phosphate <=> Pyridoxamine. ATP + Pyridoxamine <=> ADP + Pyridoxamine phosphate (R02493, EC 2.7.1.35). Catalysed by pyridoxine kinase: PDXK.
* Pyridoxamine phosphate <=> Pyridoxamine. Pyridoxamine + Orthophosphate <=> Pyridoxamine phosphate + H2O (R02494, EC 3.1.3.74). Catalysed by pyridoxal phosphatase: PDXP; pyridoxal phosphate phosphatase PHOSPHO2: PHOSPHO2.
* D-Gluconic acid <=> D-Glucono-1,5-lactone. D-Glucono-1,5-lactone + H2O <=> D-Gluconic acid (R01519, EC 3.1.1.17). Catalysed by gluconolactonase: RGN.
* D-Gluconic acid <=> 6-Phospho-D-gluconate. ATP + D-Gluconic acid <=> ADP + 6-Phospho-D-gluconate (R01737, EC 2.7.1.12). Catalysed by gluconokinase: IDNK (129650441).
* Tryptamine <=> Indole-3-acetaldehyde. Tryptamine + H2O + Oxygen <=> Indole-3-acetaldehyde + Ammonia + Hydrogen peroxide (R02173, EC 1.4.3.22, 1.4.3.4). Catalysed by monoamine oxidase: MAOA, MAOB; diamine oxidase: AOC1 (129658772).
* Pregnenolone <=> 3beta-Hydroxypregn-5-en-20-one sulfate. Pregnenolone + Sulfate <=> 3beta-Hydroxypregn-5-en-20-one sulfate + H2O (R08942, EC 3.1.6.2). Catalysed by steryl-sulfatase: STS.
* Pregnenolone <=> 3beta-Hydroxypregn-5-en-20-one sulfate. Pregnenolone + 3'-Phosphoadenylyl sulfate <=> 3beta-Hydroxypregn-5-en-20-one sulfate + Adenosine 3',5'-bisphosphate (R08978, EC 2.8.2.2). Catalysed by alcohol sulfotransferase: SULT2B1.
* 11beta-Hydroxyandrost-4-ene-3,17-dione <=> Adrenosterone. 11beta-Hydroxyandrost-4-ene-3,17-dione + NADP+ <=> Adrenosterone + NADPH + H+ (R04758, EC 1.1.1.146). Catalysed by corticosteroid 11-beta-dehydrogenase isozyme 1: HSD11B1L, HSD11B1.
* Androstenedione <=> 5alpha-Androstane-3,17-dione. 5alpha-Androstane-3,17-dione + NADP+ <=> Androstenedione + NADPH + H+ (R10242, EC 1.3.1.22). Catalysed by 3-oxo-5-alpha-steroid 4-dehydrogenase 2: SRD5A2; 3-oxo-5-alpha-steroid 4-dehydrogenase 3 / polyprenol reductase: SRD5A3.
* Androsterone <=> Androsterone glucuronide. Androsterone + UDP-glucuronate <=> Androsterone glucuronide + UDP (R02478, EC 2.4.1.17). Catalysed by glucuronosyltransferase: 129657254, 129657939.
* 11beta-Hydroxyprogesterone <=> Corticosterone. 11beta-Hydroxyprogesterone + [Reduced NADPH---hemoprotein reductase] + Oxygen <=> Corticosterone + [Oxidized NADPH---hemoprotein reductase] + H2O (R03849, EC 1.14.14.16). Catalysed by steroid 21-monooxygenase: 129645771.
* Dehydroepiandrosterone <=> Dehydroepiandrosterone sulfate. Dehydroepiandrosterone sulfate + H2O <=> Dehydroepiandrosterone + Sulfate (R03404, EC 3.1.6.2). Catalysed by steryl-sulfatase: STS.
* Dehydroepiandrosterone <=> Dehydroepiandrosterone sulfate. 3'-Phosphoadenylyl sulfate + Dehydroepiandrosterone <=> Adenosine 3',5'-bisphosphate + Dehydroepiandrosterone sulfate (R03405, EC 2.8.2.2). Catalysed by alcohol sulfotransferase: SULT2B1.
* Estrone <=> Estradiol-17beta. Estradiol-17beta + NAD+ <=> Estrone + NADH + H+ (R02352, EC 1.1.1.62). Catalysed by 17beta-estradiol 17-dehydrogenase: HSD17B1 (129651204); 17beta-estradiol 17-dehydrogenase / very-long-chain 3-oxoacyl-CoA reductase: HSD17B12 (129629344), 129631700; 17beta-estradiol 17-dehydrogenase / 3alpha(17beta)-hydroxysteroid dehydrogenase (NAD+): HSD17B2; 17beta-estradiol 17-dehydrogenase / 3alpha(17beta)-hydroxysteroid dehydrogenase (NAD+) / 3-oxoacyl-[acyl-carrier protein] reductase alpha subunit: HSD17B8; 17beta-estradiol 17-dehydrogenase / 3beta-hydroxysteroid 3-dehydrogenase: HSD17B7.
* Testosterone <=> Androstenediol. Testosterone + H+ + NADH <=> Androstenediol + NAD+ (R02499, EC 1.1.1.145, 5.3.3.1). Catalysed by 3beta-hydroxy-Delta5-steroid dehydrogenase / steroid Delta-isomerase: 129656078.
* Estradiol-17beta <=> Estriol. Estradiol-17beta + H+ + Oxygen + NADPH <=> Estriol + NADP+ + H2O (R03089, EC 1.14.14.1). Catalysed by cytochrome P450 family 1 subfamily A1: 129633691.
* Estriol <=> 16alpha-Hydroxyestrone. Estriol + NAD+ <=> 16alpha-Hydroxyestrone + NADH + H+ (R04681, EC 1.1.1.62). Catalysed by 17beta-estradiol 17-dehydrogenase: HSD17B1; 17beta-estradiol 17-dehydrogenase / very-long-chain 3-oxoacyl-CoA reductase: HSD17B12, 129631700; 17beta-estradiol 17-dehydrogenase / 3alpha(17beta)-hydroxysteroid dehydrogenase (NAD+): HSD17B2; 17beta-estradiol 17-dehydrogenase / 3alpha(17beta)-hydroxysteroid dehydrogenase (NAD+) / 3-oxoacyl-[acyl-carrier protein] reductase alpha subunit: HSD17B8; 17beta-estradiol 17-dehydrogenase / 3beta-hydroxysteroid 3-dehydrogenase: HSD17B7.
* Estriol <=> 16alpha-Hydroxyestrone. Estriol + NADP+ <=> 16alpha-Hydroxyestrone + NADPH + H+ (R04682, EC 1.1.1.62). Catalysed by 17beta-estradiol 17-dehydrogenase: HSD17B1; 17beta-estradiol 17-dehydrogenase / very-long-chain 3-oxoacyl-CoA reductase: HSD17B12, 129631700; 17beta-estradiol 17-dehydrogenase / 3alpha(17beta)-hydroxysteroid dehydrogenase (NAD+): HSD17B2; 17beta-estradiol 17-dehydrogenase / 3alpha(17beta)-hydroxysteroid dehydrogenase (NAD+) / 3-oxoacyl-[acyl-carrier protein] reductase alpha subunit: HSD17B8; 17beta-estradiol 17-dehydrogenase / 3beta-hydroxysteroid 3-dehydrogenase: HSD17B7.
* Estrone <=> Estradiol-17beta. Estradiol-17beta + NADP+ <=> Estrone + NADPH + H+ (R02353, EC 1.1.1.62). Catalysed by 17beta-estradiol 17-dehydrogenase: HSD17B1; 17beta-estradiol 17-dehydrogenase / very-long-chain 3-oxoacyl-CoA reductase: HSD17B12, 129631700; 17beta-estradiol 17-dehydrogenase / 3alpha(17beta)-hydroxysteroid dehydrogenase (NAD+): HSD17B2; 17beta-estradiol 17-dehydrogenase / 3alpha(17beta)-hydroxysteroid dehydrogenase (NAD+) / 3-oxoacyl-[acyl-carrier protein] reductase alpha subunit: HSD17B8; 17beta-estradiol 17-dehydrogenase / 3beta-hydroxysteroid 3-dehydrogenase: HSD17B7.
* Thymidine <=> dTMP. ATP + Thymidine <=> ADP + dTMP (R01567, EC 2.7.1.21). Catalysed by thymidine kinase: TK2 (129630888), TK1 (129648698).
* dTMP <=> dTDP. dTDP + H2O <=> dTMP + Orthophosphate (R02092, EC 3.6.1.5). Catalysed by apyrase: ENTPD8, ENTPD3, ENTPD1.
* dTDP <=> dTTP. dTTP + H2O <=> dTDP + Orthophosphate (R02095, EC 3.6.1.5). Catalysed by apyrase: ENTPD8, ENTPD3, ENTPD1.
* dTTP <=> dTMP. dTTP + H2O <=> dTMP + Diphosphate (R11323, EC 3.6.1.9). Catalysed by ectonucleotide pyrophosphatase/phosphodiesterase family member 1/3: ENPP3, ENPP1.
* Thymidine <=> dTMP. dTMP + H2O <=> Thymidine + Orthophosphate (R01569, EC 3.1.3.5, 3.1.3.89). Catalysed by 5'-nucleotidase: NT5C1B, NT5C2, NT5C, NT5M, NT5C1A; 5'-deoxynucleotidase: HDDC2; 5'-nucleotidase: NT5E.
* iGb3-Cer + UDP-N-acetyl-D-galactosamine <=> iGb4-Cer. UDP-N-acetyl-D-galactosamine + iGb3-Cer <=> UDP + iGb4-Cer (R11321, EC 2.4.1.79). Catalysed by galactosylgalactosylglucosylceramide beta-D-acetylgalactosaminyltransferase: B3GALNT1.
* iGb4-Cer + UDP-N-acetyl-D-galactosamine <=> (Gal)2 (GalNAc)2 (Glc)1 (Cer)1. UDP-N-acetyl-D-galactosamine + iGb4-Cer <=> UDP + G02977 (R11322, EC 2.4.1.88). Catalysed by globoside alpha-N-acetylgalactosaminyltransferase: GBGT1 (129622639).
* Thomsen-Friedenreich antigen <=> Sialyl T antigen. CMP-N-acetylneuraminate + Thomsen-Friedenreich antigen <=> CMP + Sialyl T antigen (R05913, EC 2.4.3.4). Catalysed by beta-galactoside alpha-2,3-sialyltransferase (sialyltransferase 4A): ST3GAL1 (129626568); beta-galactoside alpha-2,3-sialyltransferase (sialyltransferase 4B): ST3GAL2 (129631825).
* Sialyl T antigen <=> (Gal)1 (GalNAc)1 (Neu5Ac)2 (Ser/Thr)1. CMP-N-acetylneuraminate + Sialyl T antigen <=> CMP + G00027 (R05914, EC 2.4.3.3, 2.4.3.7). Catalysed by N-acetylgalactosaminide alpha-2,6-sialyltransferase (sialyltransferase 7D): ST6GALNAC4 (129623588); alpha-N-acetylgalactosaminide alpha-2,6-sialyltransferase (sialyltransferase 7B): ST6GALNAC2 (129648669).
* (GalNAc)1 (GlcNAc)1 (Ser/Thr)1 <=> (Gal)1 (GalNAc)1 (GlcNAc)1 (Ser/Thr)1. UDP-D-galactose + G00031 <=> UDP + G00032 (R07628, EC 2.4.1.-). Catalysed by beta-1,4-galactosyltransferase 5: B4GALT5.
* Biotin <=> Biotinyl-5'-AMP. ATP + Biotin <=> Diphosphate + Biotinyl-5'-AMP (R01074, EC 6.3.4.10, 6.3.4.11, 6.3.4.15, 6.3.4.9). Catalysed by biotin---protein ligase: HLCS (129644319).
* Biotinyl-5'-AMP <=> Holo-[carboxylase]. Biotinyl-5'-AMP + Apo-[carboxylase] <=> AMP + Holo-[carboxylase] (R05145, EC 6.3.4.10, 6.3.4.11, 6.3.4.15, 6.3.4.9). Catalysed by biotin---protein ligase: HLCS.
* HCO3- <=> CO2. HCO3- + H+ <=> CO2 + H2O (R10092, EC 4.2.1.1). Catalysed by carbonic anhydrase 2: CA2 (129627111).
* Maltose <=> D-Glucose. Maltose + H2O <=> 2 D-Glucose (R00028, EC 3.2.1.20). Catalysed by lysosomal alpha-glucosidase: GAA; neutral alpha-glucosidase C: GANC.
* S-Adenosyl-L-homocysteine <=> S-Adenosyl-L-methionine. S-Adenosyl-L-methionine + Glycine <=> S-Adenosyl-L-homocysteine + Sarcosine (R00367, EC 2.1.1.20). Catalysed by glycine N-methyltransferase: GNMT (129645884).
* 6-Pyruvoyltetrahydropterin <=> 6-Lactoyl-5,6,7,8-tetrahydropterin. 6-Lactoyl-5,6,7,8-tetrahydropterin + NADP+ <=> 6-Pyruvoyltetrahydropterin + NADPH + H+ (R04285, EC 1.1.1.21). Catalysed by aldehyde reductase: 129659523, AKR1B10.
* 6-Lactoyl-5,6,7,8-tetrahydropterin <=> Tetrahydrobiopterin. Tetrahydrobiopterin + NADP+ <=> 6-Lactoyl-5,6,7,8-tetrahydropterin + NADPH + H+ (R01813, EC 1.1.1.153). Catalysed by sepiapterin reductase: SPR.
* Tetrahydrobiopterin <=> Dihydrobiopterin. Dihydrobiopterin + NADH + H+ <=> Tetrahydrobiopterin + NAD+ (R01793, EC 1.5.1.34). Catalysed by dihydropteridine reductase: QDPR (129658135).
* 7,8-Dihydrobiopterin <=> Sepiapterin. 7,8-Dihydrobiopterin + NADP+ <=> Sepiapterin + NADPH + H+ (R02975, EC 1.1.1.153). Catalysed by sepiapterin reductase: SPR.
* Tetrahydrobiopterin <=> Dihydrobiopterin. Dihydrobiopterin + NADPH + H+ <=> Tetrahydrobiopterin + NADP+ (R01794, EC 1.5.1.34). Catalysed by dihydropteridine reductase: QDPR.
* Tetrahydrobiopterin <=> 4a-Hydroxytetrahydrobiopterin. L-Phenylalanine + Tetrahydrobiopterin + Oxygen <=> L-Tyrosine + 4a-Hydroxytetrahydrobiopterin (R07211, EC 1.14.16.1). Catalysed by phenylalanine-4-hydroxylase: PAH.
* 4a-Hydroxytetrahydrobiopterin <=> Dihydrobiopterin. 4a-Hydroxytetrahydrobiopterin <=> Dihydrobiopterin + H2O (R04734, EC 4.2.1.96). Catalysed by 4a-hydroxytetrahydrobiopterin dehydratase: PCBD2 (129632466).
* Tetrahydrobiopterin <=> 4a-Hydroxytetrahydrobiopterin. L-Tyrosine + Tetrahydrobiopterin + Oxygen <=> 3,4-Dihydroxy-L-phenylalanine + 4a-Hydroxytetrahydrobiopterin (R07212, EC 1.14.16.2). Catalysed by tyrosine 3-monooxygenase: TH.
* Tetrahydrobiopterin <=> 4a-Hydroxytetrahydrobiopterin. L-Tryptophan + Tetrahydrobiopterin + Oxygen <=> 5-Hydroxy-L-tryptophan + 4a-Hydroxytetrahydrobiopterin (R07213, EC 1.14.16.4). Catalysed by tryptophan 5-monooxygenase: TPH1, TPH2.
* Tetrahydrobiopterin <=> 6-(1'-Hydroxy-2'-oxopropyl)-tetrahydropterin. Tetrahydrobiopterin + NADP+ <=> 6-(1'-Hydroxy-2'-oxopropyl)-tetrahydropterin + NADPH + H+ (R11764, EC 1.1.1.21). Catalysed by aldehyde reductase: 129659523, AKR1B10.
* 6-(1'-Hydroxy-2'-oxopropyl)-tetrahydropterin <=> 6-Pyruvoyltetrahydropterin. 6-(1'-Hydroxy-2'-oxopropyl)-tetrahydropterin + NADP+ <=> 6-Pyruvoyltetrahydropterin + NADPH + H+ (R11763, EC 1.1.1.153). Catalysed by sepiapterin reductase: SPR.
* Tetrahydrobiopterin <=> 7,8-Dihydrobiopterin. Tetrahydrobiopterin + NADP+ <=> 7,8-Dihydrobiopterin + NADPH + H+ (R11765, EC 1.5.1.3). Catalysed by dihydrofolate reductase: DHFR, 129657909.
* Naringenin <=> Naringenin 7-O-beta-D-glucoside. Naringenin 7-O-beta-D-glucoside + H2O <=> Naringenin + beta-D-Glucose (R13081, EC 3.2.1.21). Catalysed by beta-glucosidase: 129657191.
* N-Acetylneuraminate <=> N-Acetyl-D-mannosamine. N-Acetylneuraminate <=> N-Acetyl-D-mannosamine + Pyruvate (R01811, EC 4.1.3.3). Catalysed by N-acetylneuraminate lyase: NPL (129653327).
* Tyramine <=> 4-Hydroxyphenylacetaldehyde. Tyramine + H2O + Oxygen <=> 4-Hydroxyphenylacetaldehyde + Ammonia + Hydrogen peroxide (R02382, EC 1.4.3.4). Catalysed by monoamine oxidase: MAOA, MAOB.
* Very-long-chain acyl-CoA <=> Very-long-chain trans-2,3-dehydroacyl-CoA. Very-long-chain acyl-CoA + NADP+ <=> Very-long-chain trans-2,3-dehydroacyl-CoA + NADPH + H+ (R10828, EC 1.3.1.93). Catalysed by very-long-chain enoyl-CoA reductase: TECR (129624678).
* (S)-4-Hydroxymandelonitrile <=> Dhurrin. Dhurrin + H2O <=> (S)-4-Hydroxymandelonitrile + beta-D-Glucose (R10035, EC 3.2.1.21). Catalysed by beta-glucosidase: 129657191.
* Sphinganine <=> Sphinganine 1-phosphate. ATP + Sphinganine <=> ADP + Sphinganine 1-phosphate (R02976, EC 2.7.1.91). Catalysed by sphingosine kinase: SPHK2, SPHK1.
* Sphinganine 1-phosphate <=> Ethanolamine phosphate. Sphinganine 1-phosphate <=> Ethanolamine phosphate + Hexadecanal (R02464, EC 4.1.2.27). Catalysed by sphinganine-1-phosphate aldolase: SGPL1.
* Ethanolamine phosphate <=> Acetaldehyde. Ethanolamine phosphate + H2O <=> Acetaldehyde + Ammonia + Orthophosphate (R00748, EC 4.2.3.2). Catalysed by ethanolamine-phosphate phospho-lyase: ETNPPL (129657596).
* Sphinganine <=> Dihydroceramide. Dihydroceramide + H2O <=> Fatty acid + Sphinganine (R06518, EC 3.5.1.23). Catalysed by dihydroceramidase: ACER3 (129629238); acid ceramidase: ASAH1; neutral ceramidase: ASAH2.
* Sphinganine <=> Sphinganine 1-phosphate. Sphinganine 1-phosphate + H2O <=> Sphinganine + Orthophosphate (R06520, EC 3.1.3.4). Catalysed by phospholipid phosphatase: PLPP2, PLPP1, PLPP3; sphingosine-1-phosphate phosphatase 1: SGPP1 (129621648); sphingosine-1-phosphate phosphotase 2: SGPP2 (129646814).
* Phytosphingosine <=> Phytoceramide. Phytoceramide + H2O <=> Fatty acid + Phytosphingosine (R06528, EC 3.5.1.23). Catalysed by acid ceramidase: ASAH1; neutral ceramidase: ASAH2.
* N-Acylsphingosine <=> Ceramide 1-phosphate. ATP + N-Acylsphingosine <=> ADP + Ceramide 1-phosphate (R01495, EC 2.7.1.138). Catalysed by ceramide kinase: CERK (129641790).
* N-Acylsphingosine <=> Sphingosine. Acyl-CoA + Sphingosine <=> CoA + N-Acylsphingosine (R01496, EC 2.3.1.291, 2.3.1.297, 2.3.1.298, 2.3.1.299). Catalysed by sphingoid base N-stearoyltransferase: CERS1; sphingoid base N-palmitoyltransferase: CERS6, CERS5; very-long-chain ceramide synthase: CERS4, CERS2; very-long-chain ceramide synthase / ultra-long-chain ceramide synthase: CERS3.
* Sphingosine <=> Psychosine. UDP-alpha-D-galactose + Sphingosine <=> UDP + Psychosine (R01928, EC 2.4.1.47). Catalysed by ceramide galactosyltransferase: UGT8.
* Sphingosine <=> Sphingosine 1-phosphate. Sphingosine 1-phosphate + H2O <=> Sphingosine + Orthophosphate (R06521, EC 3.1.3.4). Catalysed by phospholipid phosphatase: PLPP2, PLPP1, PLPP3; sphingosine-1-phosphate phosphatase 1: SGPP1; sphingosine-1-phosphate phosphotase 2: SGPP2.
* Sphingosine <=> Psychosine. Psychosine + H2O <=> D-Galactose + Sphingosine (R13179, EC 3.2.1.46). Catalysed by galactosylceramidase: GALC (129621892).
* N-Acylsphingosine <=> Glucosylceramide. Glucosylceramide + H2O <=> D-Glucose + N-Acylsphingosine (R01498, EC 3.2.1.45). Catalysed by glucosylceramidase: GBA1 (129654654); non-lysosomal glucosylceramidase: GBA2 (129650219).
* N-Acylsphingosine <=> Sphingomyelin. Sphingomyelin + H2O <=> N-Acylsphingosine + Choline phosphate (R02541, EC 3.1.4.12). Catalysed by sphingomyelin phosphodiesterase: SMPD1 (129629046); sphingomyelin phosphodiesterase 2: SMPD2 (129619824); sphingomyelin phosphodiesterase 3: SMPD3 (129631990); sphingomyelin phosphodiesterase 4: SMPD4 (129629679).
* N-Acylsphingosine <=> Galactosylceramide. Galactosylceramide + H2O <=> D-Galactose + N-Acylsphingosine (R03617, EC 3.2.1.46). Catalysed by galactosylceramidase: GALC.
* Galactosylceramide <=> GM4. Galactosylceramide + N-Acetylneuraminate <=> GM4 + H2O (R04018, EC 3.2.1.18). Catalysed by sialidase-1: NEU1 (129647546); sialidase-2/3/4: NEU3 (129629209), NEU2 (129656326), NEU4 (129656519).
* Galactosylceramide <=> Sulfatide. Sulfatide + H2O <=> Galactosylceramide + Sulfate (R04856, EC 3.1.6.8). Catalysed by arylsulfatase A: ARSA (129634385).
* N-Acylsphingosine <=> Ceramide 1-phosphate. Ceramide 1-phosphate + H2O <=> N-Acylsphingosine + Orthophosphate (R06522, EC 3.1.3.4). Catalysed by phospholipid phosphatase: PLPP2, PLPP1, PLPP3; sphingosine-1-phosphate phosphatase 1: SGPP1; sphingosine-1-phosphate phosphotase 2: SGPP2.
* N-Acylsphingosine <=> Sphingomyelin. N-Acylsphingosine + Phosphatidylcholine <=> Sphingomyelin + 1,2-Diacyl-sn-glycerol (R08969, EC 2.7.8.27). Catalysed by sphingomyelin synthase / ceramide phosphoethanolamine synthase / phosphatidylethanolamine phospholipase C: SGMS1 (129636467), SGMS2 (129657579).
* S-(Hydroxymethyl)glutathione <=> S-Formylglutathione. S-(Hydroxymethyl)glutathione + NAD+ <=> S-Formylglutathione + NADH + H+ (R06983, EC 1.1.1.284). Catalysed by S-(hydroxymethyl)glutathione dehydrogenase / alcohol dehydrogenase: ADH5.
* S-Formylglutathione <=> Formate. S-Formylglutathione + H2O <=> Formate + Glutathione (R00527, EC 3.1.2.12). Catalysed by S-formylglutathione hydrolase: ESD (129624336).
* (GlcNAc)2 (Man)5 (Asn)1 <=> (GlcNAc)3 (Man)5 (Asn)1. UDP-N-acetyl-D-glucosamine + G00012 <=> UDP + G00013 (R05983, EC 2.4.1.101). Catalysed by alpha-1,3-mannosyl-glycoprotein beta-1,2-N-acetylglucosaminyltransferase: MGAT1 (129631073).
* Molybdoenzyme molybdenum cofactor <=> Thio-molybdenum cofactor. Molybdoenzyme molybdenum cofactor + L-Cysteine + Reduced acceptor + H+ <=> Thio-molybdenum cofactor + L-Alanine + H2O + Acceptor (R11583, EC 2.8.1.9). Catalysed by molybdenum cofactor sulfurtransferase: MOCOS (129636122).
* Dopamine <=> 3,4-Dihydroxyphenylacetaldehyde. Dopamine + H2O + Oxygen <=> 3,4-Dihydroxyphenylacetaldehyde + Ammonia + Hydrogen peroxide (R04300, EC 1.4.3.4). Catalysed by monoamine oxidase: MAOA, MAOB.
* Dopamine <=> 3-Methoxytyramine. S-Adenosyl-L-methionine + Dopamine <=> S-Adenosyl-L-homocysteine + 3-Methoxytyramine (R04301, EC 2.1.1.6). Catalysed by catechol O-methyltransferase: 129629162, COMT (129629714).
* 3-Methoxytyramine <=> 3-Methoxy-4-hydroxyphenylacetaldehyde. 3-Methoxytyramine + H2O + Oxygen <=> 3-Methoxy-4-hydroxyphenylacetaldehyde + Hydrogen peroxide + Ammonia (R04890, EC 1.4.3.4). Catalysed by monoamine oxidase: MAOA, MAOB.
* 3-Methoxy-4-hydroxyphenylacetaldehyde <=> Homovanillate. 3-Methoxy-4-hydroxyphenylacetaldehyde + NAD+ + H2O <=> Homovanillate + NADH + H+ (R04888, EC 1.2.1.5). Catalysed by aldehyde dehydrogenase (NAD(P)+): ALDH3A1, ALDH3B1, 129652251.
* Homovanillate <=> 3,4-Dihydroxyphenylacetate. S-Adenosyl-L-methionine + 3,4-Dihydroxyphenylacetate <=> S-Adenosyl-L-homocysteine + Homovanillate (R03304, EC 2.1.1.6). Catalysed by catechol O-methyltransferase: 129629162, COMT.
* 3-Methoxy-4-hydroxyphenylacetaldehyde <=> Homovanillate. 3-Methoxy-4-hydroxyphenylacetaldehyde + NADP+ + H2O <=> Homovanillate + NADPH + H+ (R04889, EC 1.2.1.5). Catalysed by aldehyde dehydrogenase (NAD(P)+): ALDH3A1, ALDH3B1, 129652251.
* gamma-L-Glutamyl-L-cysteine <=> 5-Oxoproline + L-Cysteine (R02743, EC 4.3.2.9). Catalysed by gamma-glutamylcyclotransferase: GGCT (129659258).
* 5-Oxoproline <=> L-Glutamate. ATP + 5-Oxoproline + 2 H2O <=> ADP + Orthophosphate + L-Glutamate (R00251, EC 3.5.2.9). Catalysed by 5-oxoprolinase (ATP-hydrolysing): OPLAH (129626490).
* Propanoate <=> Propanoyl-CoA. ATP + Propanoate + CoA <=> AMP + Diphosphate + Propanoyl-CoA (R00925, EC 6.2.1.1, 6.2.1.17). Catalysed by acetyl-CoA synthetase: ACSS1, ACSS2; propionyl-CoA synthetase: ACSS3 (129656076).
* D-Tagatose 6-phosphate <=> D-Tagatose 1,6-bisphosphate. D-Tagatose 6-phosphate + ATP <=> D-Tagatose 1,6-bisphosphate + ADP (R03236, EC 2.7.1.11). Catalysed by 6-phosphofructokinase 1: PFKP, PFKL, PFKM.
* D-Tagatose 6-phosphate <=> D-Tagatose 1,6-bisphosphate. CTP + D-Tagatose 6-phosphate <=> CDP + D-Tagatose 1,6-bisphosphate (R03237, EC 2.7.1.11). Catalysed by 6-phosphofructokinase 1: PFKP, PFKL, PFKM.
* D-Tagatose 6-phosphate <=> D-Tagatose 1,6-bisphosphate. UTP + D-Tagatose 6-phosphate <=> UDP + D-Tagatose 1,6-bisphosphate (R03238, EC 2.7.1.11). Catalysed by 6-phosphofructokinase 1: PFKP, PFKL, PFKM.
* D-Tagatose 6-phosphate <=> D-Tagatose 1,6-bisphosphate. ITP + D-Tagatose 6-phosphate <=> IDP + D-Tagatose 1,6-bisphosphate (R03239, EC 2.7.1.11). Catalysed by 6-phosphofructokinase 1: PFKP, PFKL, PFKM.
* D-myo-Inositol 1,4,5-trisphosphate <=> 1D-myo-Inositol 1,4-bisphosphate. D-myo-Inositol 1,4,5-trisphosphate + H2O <=> 1D-myo-Inositol 1,4-bisphosphate + Orthophosphate (R03394, EC 3.1.3.56). Catalysed by inositol polyphosphate 5-phosphatase INPP5J/K: INPP5K.
* 1D-myo-Inositol 1,4-bisphosphate <=> myo-Inositol 4-phosphate. 1D-myo-Inositol 1,4-bisphosphate + H2O <=> myo-Inositol 4-phosphate + Orthophosphate (R03393, EC 3.1.3.57). Catalysed by inositol polyphosphate 1-phosphatase: INPP1.
* myo-Inositol 4-phosphate <=> myo-Inositol. myo-Inositol 4-phosphate + H2O <=> myo-Inositol + Orthophosphate (R01186, EC 3.1.3.25). Catalysed by myo-inositol-1(or 4)-monophosphatase: IMPA1, IMPA2.
